purine nucleobases degradation I (anaerobic) in an organism or community that the file does not name
Subsystem of Core_model_1_0_0_alpha (Subasree514/Flux_Simulations), a genome-scale metabolic model of an organism or community that the file does not name. It holds 4 reactions.

- NAD + Formate => CARBON-DIOXIDE + NADH in the mitochondrion. 1.2.1.2-RXN:NIL, no gene assigned.
- NAD + Formate => CARBON-DIOXIDE + NADH in the plastid. 1.2.1.2-RXN:NIL, no gene assigned.
- Formate [plastid] + Tetrahydrofolate [plastid] + ATP [plastid] => Pi [cytoplasm] + ADP [plastid] + 10-FORMYL-THF [plastid]. FORMATETHFLIG-RXN:Formate--tetrahydrofolate ligase (EC 6.3.4.3), no gene assigned.
- 5-10-METHENYL-THF + H2O => H+ + 10-FORMYL-THF in the cytoplasm. METHENYLTHFCYCLOHYDRO-RXN:Methenyltetrahydrofolate cyclohydrolase (EC 3.5.4.9), no gene assigned.